Organism: Mus musculus
Category: Metabolite Pathway / Metabolic

Reactions among these elements
1. Dihydroxyacetone phosphate + NADH => Glycerol 3-phosphate + NAD; enzyme: Glycerol-3-phosphate dehydrogenase [NAD(+)], cytoplasmic (Gpd1)
2. Oleoyl-CoA + Glycerol 3-phosphate => Coenzyme A + LysoPA(18:1(9Z)/0:0); enzyme: Glycerol-3-phosphate acyltransferase (Gpam), glycerol-3-phosphate acyltransferase
3. LysoPA(18:1(9Z)/0:0) + Tetracosanoyl-CoA   => Coenzyme A + PA(18:1(9Z)/24:0); enzyme: 1-Acyl-sn-glycerol-3-phosphate acyltransferase (Agpat2)
4. PA(18:1(9Z)/24:0) + Water => DG(18:1(9Z)/24:0/0:0) + Phosphate; enzyme: Phosphatidate phosphatase (Lpin1)
5. DG(18:1(9Z)/24:0/0:0) + Oleoyl-CoA => TG(18:1(9Z)/24:0/18:1(9Z)) + Coenzyme A; enzyme: Diacylglycerol O-acyltransferase

Proteins
Glycerol-3-phosphate dehydrogenase [NAD(+)], cytoplasmic (Gpd1, P13707); Glycerol-3-phosphate dehydrogenase [NAD(+)], cytoplasmic (Gpd1, Q5DTS5); Glycerol-3-phosphate acyltransferase; 1-acyl-sn-glycerol-3-phosphate acyltransferase

Genes in the diagram
Gpam, Agpat1, Lpin1, Dgat1

Metabolites
Coenzyme A; DG(18:1(9Z)/24:0/0:0); Dihydroxyacetone phosphate; Glycerol 3-phosphate; Hydrogen Ion; LysoPA(18:1(9Z)/0:0); NAD; NADH; Oleoyl-CoA; PA(18:1(9Z)/24:0); Phosphate; Tetracosanoyl-CoA  ; TG(18:1(9Z)/24:0/18:1(9Z)); Water

Description
A triglyceride (TG, triacylglycerol, TAG, or triacylglyceride) is an ester derived from glycerol and three fatty acids. Triglycerides are the main constituents of body fat in humans and other animals, as well as vegetable fat. They are also present in the blood to enable the bidirectional transference of adipose fat and blood glucose from the liver, and are a major component of human skin oils. (Wikipedia) De novo biosynthesis of triglycerides is also known as the phosphatidic acid pathway, and it is mainly associated with the liver and adipose tissue. All membrane-localized enzymes are coloured dark green in the image. First, dihydroxyacetone phosphate (or glycerone phosphate) from glycolysis is used by the cytosolic enzyme glycerol-3-phosphate dehydrogenase [NAD(+)] to synthesize sn-glycerol 3-phosphate. Second, the mitochondrial outer membrane enzyme glycerol-3-phosphate acyltransferase esterifies an acyl-group to the sn-1 position of sn-glycerol 3-phosphate to form 1-acyl-sn-glycerol 3-phosphate (lysophosphatidic acid or LPA). The next three steps are localized to the endoplasmic reticulum membrane. The enzyme 1-acyl-sn-glycerol-3-phosphate acyltransferase converts LPA into phosphatidic acid (1,2-diacyl-sn-glycerol 3-phosphate) by esterifying an acyl-group to the sn-2 position of the glycerol backbone. Next, magnesium-dependent phosphatidate phosphatase catalyzes the conversion of phosphatidic acid into diacylglycerol. Last, the enzyme diacylglycerol O-acyltransferase synthesizes triacylglycerol from diacylglycerol and a fatty acyl-CoA.

References
PMID 3027100, PMID 3755721, PMID 3015943, PMID 1721057, PMID 16682971, PMID 16141072, PMID 9299423, PMID 14656967, PMID 15367102, PMID 11792863, PMID 11138012, PMID 9789033

Pathway: De Novo Triacylglycerol Biosynthesis TG(18:1(9Z)/24:0/18:1(9Z)) (SMP0135884)